EMBL GEMs Kluyvera cryocrescens NBRC 102467: Purine and Pyrimidine Biosynthesis
Organism: Kluyvera cryocrescens NBRC 102467
25 reactions and 24 genes.
The model file names no subsystems; reactions are grouped by the subsystem or pathway that their identifiers have in BiGG, VMH, KEGG or MetaCyc, so a group may be only a fragment of its pathway.

1. Phosphoribosylaminoimidazole carboxylase (mutase rxn), EC 5.4.99.18
   5-amino-1-(5-phospho-D-ribosyl)imidazole-4-carboxylate <-> 5-phosphoribosyl-5-carboxyaminoimidazole  (cytosol)
   Genes: purE [WP_061281976_1]

2. Aspartate carbamoyltransferase, EC 2.1.3.2
   L-Aspartate + Carbamoyl phosphate -> N-Carbamoyl-L-aspartate + H+ + Phosphate  (cytosol)
   Genes: pyrB [WP_061284874_1] or (pyrB [WP_061284874_1] and pyrI [WP_061284875_1])

3. Dihydroorotase, EC 3.5.2.3
   (S)-Dihydroorotate + H2O <-> N-Carbamoyl-L-aspartate + H+  (cytosol)
   Genes: pyrC [WP_061280111_1]

4. CTP synthase (glutamine), EC 6.3.4.2
   ATP + L-Glutamine + H2O + UTP -> ADP + CTP + L-Glutamate + 2 H+ + Phosphate  (cytosol)
   Genes: KCR01S_RS04825 [WP_061280331_1] or pyrG [WP_061283183_1]

5. Dihydoorotic acid dehydrogenase (quinone8)
   (S)-Dihydroorotate + Ubiquinone-8 -> Orotate + Ubiquinol-8  (cytosol)
   Genes: pyrD [WP_061283752_1]

6. Orotate phosphoribosyltransferase, EC 2.4.2.10
   Orotidine 5'-phosphate + Diphosphate <-> Orotate + 5-Phospho-alpha-D-ribose 1-diphosphate  (cytosol)
   Genes: pyrE [WP_061280846_1]

7. Glutamine phosphoribosyldiphosphate amidotransferase, EC 2.4.2.14
   L-Glutamine + H2O + 5-Phospho-alpha-D-ribose 1-diphosphate -> L-Glutamate + Diphosphate + 5-Phospho-beta-D-ribosylamine  (cytosol)
   Genes: purF [WP_061284147_1]

8. Phosphoribosylglycinamide synthase, EC 6.3.4.13
   ATP + Glycine + 5-Phospho-beta-D-ribosylamine <-> ADP + N1-(5-Phospho-D-ribosyl)glycinamide + H+ + Phosphate  (cytosol)
   Genes: purD [WP_061284719_1]

9. Phosphoribosylglycinamide formyltransferase, EC 2.1.2.2
   10-Formyltetrahydrofolate + N1-(5-Phospho-D-ribosyl)glycinamide <-> N2-Formyl-N1-(5-phospho-D-ribosyl)glycinamide + H+ + 5,6,7,8-Tetrahydrofolate  (cytosol)
   Genes: purN [WP_061282934_1]

10. Phosphoribosylformylglycinamidine synthase, EC 6.3.5.3
   ATP + N2-Formyl-N1-(5-phospho-D-ribosyl)glycinamide + L-Glutamine + H2O -> ADP + 2-(Formamido)-N1-(5-phospho-D-ribosyl)acetamidine + L-Glutamate + H+ + Phosphate  (cytosol)
   Genes: purL [WP_061282883_1]

11. Phosphoribosylaminoimidazole synthase, EC 6.3.3.1
   ATP + 2-(Formamido)-N1-(5-phospho-D-ribosyl)acetamidine -> ADP + 5-amino-1-(5-phospho-D-ribosyl)imidazole + 2 H+ + Phosphate  (cytosol)
   Genes: purM [WP_061282935_1]

12. Phosphoribosylaminoimidazole carboxylase, EC 6.3.4.18
   5-amino-1-(5-phospho-D-ribosyl)imidazole + ATP + Bicarbonate -> 5-phosphoribosyl-5-carboxyaminoimidazole + ADP + H+ + Phosphate  (cytosol)
   Genes: purK [WP_061281978_1]

13. Phosphoribosylaminoimidazolecarboxamide formyltransferase, EC 2.1.2.3
   10-Formyltetrahydrofolate + 5-Amino-1-(5-Phospho-D-ribosyl)imidazole-4-carboxamide <-> 5-Formamido-1-(5-phospho-D-ribosyl)imidazole-4-carboxamide + 5,6,7,8-Tetrahydrofolate  (cytosol)
   Genes: purH [WP_061284720_1]

14. IMP cyclohydrolase, EC 3.5.4.10
   H2O + IMP <-> 5-Formamido-1-(5-phospho-D-ribosyl)imidazole-4-carboxamide  (cytosol)
   Genes: purH [WP_061284720_1]

15. GAR transformylase-T, EC 2.1.2.-
   ATP + Formate + N1-(5-Phospho-D-ribosyl)glycinamide -> ADP + N2-Formyl-N1-(5-phospho-D-ribosyl)glycinamide + H+ + Phosphate  (cytosol)
   Genes: purT [WP_061284673_1]

16. Dihydroorotic acid (menaquinone-8)
   (S)-Dihydroorotate + Menaquinone 8 -> Menaquinol 8 + Orotate  (cytosol)
   Genes: pyrD [WP_061283752_1]

17. Orotidine-5'-phosphate decarboxylase, EC 4.1.1.23
   H+ + Orotidine 5'-phosphate -> CO2 + UMP  (cytosol)
   Genes: pyrF [WP_061279491_1]

18. Phosphoribosylaminoimidazolesuccinocarboxamide synthase, EC 6.3.2.6
   5-amino-1-(5-phospho-D-ribosyl)imidazole-4-carboxylate + L-Aspartate + ATP -> (S)-2-[5-Amino-1-(5-phospho-D-ribosyl)imidazole-4-carboxamido]succinate + ADP + H+ + Phosphate  (cytosol)
   Genes: purC [WP_035891480_1]

19. Adenylosuccinate lyase, EC 4.3.2.2
   (S)-2-[5-Amino-1-(5-phospho-D-ribosyl)imidazole-4-carboxamido]succinate <-> 5-Amino-1-(5-Phospho-D-ribosyl)imidazole-4-carboxamide + Fumarate  (cytosol)
   Genes: purB [WP_061280259_1]

20. Adenylsuccinate lyase, EC 4.3.2.2
   N6-(1,2-Dicarboxyethyl)-AMP <-> AMP + Fumarate  (cytosol)
   Genes: purB [WP_061280259_1]

21. Adenylosuccinate synthase, EC 6.3.4.4
   L-Aspartate + GTP + IMP -> N6-(1,2-Dicarboxyethyl)-AMP + GDP + 2 H+ + Phosphate  (cytosol)
   Genes: purA [WP_061284259_1]

22. GMP reductase, EC 1.7.1.7
   GMP + 2 H+ + NADPH -> IMP + NADP+ + Ammonium  (cytosol)
   Genes: KCR01S_RS09115 [WP_061282303_1]

23. IMP dehydrogenase, EC 1.1.1.205
   H2O + IMP + NAD+ -> H+ + NADH + Xanthosine 5'-phosphate  (cytosol)
   Genes: guaB [WP_061282926_1]

24. GMP synthase, EC 6.3.5.2
   ATP + Ammonium + Xanthosine 5'-phosphate -> AMP + GMP + 2 H+ + Diphosphate  (cytosol)
   Genes: KCR01S_RS12035 [WP_061282968_1]

25. GMP synthase, EC 6.3.5.2
   ATP + L-Glutamine + H2O + Xanthosine 5'-phosphate -> AMP + L-Glutamate + GMP + 2 H+ + Diphosphate  (cytosol)
   Genes: guaA [WP_061282927_1] or KCR01S_RS12035 [WP_061282968_1]

Genes: purB, purA, purH, purK, purE, pyrB, pyrI, KCR01S_RS04825, pyrG, pyrD, pyrC, purN, purT, purF, KCR01S_RS09115, KCR01S_RS12035, guaA, guaB, pyrF, pyrE, purD, purM, purC, purL